Methane metabolism in Sphingobacterium sp. ML3W
Subsystem of KBase model GCF_000747525.1, a genome-scale metabolic model of Sphingobacterium sp. ML3W. It holds 3 reactions and 5 genes.
The model file names no subsystems; reactions are grouped by the subsystem or pathway that their identifiers have in BiGG, VMH, KEGG or MetaCyc, so a group may be only a fragment of its pathway.

1. ATP:D-fructose-6-phosphate 1-phosphotransferase (rxn00545_c0), EC 2.7.1.11
   ATP + D-fructose-6-phosphate <=> ADP + H+ + D-fructose-1,6-bisphosphate  (cytosol)
   Genes: KO02_RS22135 and KO02_RS10665
   KEGG R00756

2. D-Fructose-1,6-bisphosphate 1-phosphohydrolase (rxn00549_c0), EC 3.1.3.11
   H2O + D-fructose-1,6-bisphosphate => Phosphate + D-fructose-6-phosphate  (cytosol)
   Genes: KO02_RS05870
   KEGG R00762

3. D-fructose-1,6-bisphosphate D-glyceraldehyde-3-phosphate-lyase (glycerone-phosphate-forming) (rxn00786_c0), EC 4.1.2.13
   D-fructose-1,6-bisphosphate <=> Glycerone-phosphate + Glyceraldehyde3-phosphate  (cytosol)
   Genes: KO02_RS07500 or KO02_RS08905
   KEGG R01068